2,4,6-trichlorophenol degradation in an organism or community that the file does not name
Subsystem of R_bromii_L263 (cumbof/muODE), a genome-scale metabolic model of an organism or community that the file does not name. It holds 3 reactions and 1 gene.

reaction | equation | compartment | EC | gene rule | PMID
rxn02141_c0: 3-oxoadipate:NAD+ oxidoreductase | H+ + NADH + Maleylacetate -> NAD + 3-Oxoadipate | cytosol | 1.3.1.32 | NZ_DS480327_1_38 | -
rxn02142_c0: 3-oxoadipate:NADP+ oxidoreductase | H+ + NADPH + Maleylacetate -> NADP + 3-Oxoadipate | cytosol | 1.3.1.32 | NZ_DS480327_1_38 | -
rxn16086_c0: maleylacetate reductase | H+ + NADH + 5-Methylmaleylacetate -> NAD + 2-Methyl-3-oxoadipate | cytosol | 1.3.1.32 | NZ_DS480327_1_38 | -